Histidine metabolism in Yarrowia lipolytica
Subsystem of v4.1.2 (Halion1/dFBA-Y.lipo), a genome-scale metabolic model of Yarrowia lipolytica. It holds 20 reactions and 11 genes.

1. aldehyde dehydrogenase (3-aminopropanal, NAD) (y000172), EC 1.2.1.3
   H2O + NAD + 3-aminopropanal => beta-alanine + 2 H+ + NADH  (cytoplasm)
   Genes: YALI0C03025g or YALI0D07942g or YALI0E00264g or YALI0F04444g
   Evidence: PMID 12586697
   Note: Reaction included due to bidirectional BLAST with S. cerevisiae gene, added by getModelFromHomology

2. aldehyde dehydrogenase (acetaldehyde, NADP) (y000173), EC 1.2.1.4
   acetaldehyde + H2O + NADP(+) => acetate + 2 H+ + NADPH  (cytoplasm)
   Genes: YALI0C03025g or YALI0D07942g or YALI0E00264g or YALI0F04444g
   Evidence: PMID 15256563
   Note: Reaction included due to orthology with S. cerevisiae gene, added by getModelFromHomology

3. aldehyde dehydrogenase (acetylaldehyde, NAD) (y000174), EC 1.2.1.5
   acetaldehyde + H2O + NAD => acetate + 2 H+ + NADH  (mitochondrion)
   Genes: YALI0C03025g or YALI0D07942g or YALI0E00264g or YALI0F04444g
   Evidence: PMID 15256563
   Note: Reaction included due to orthology with S. cerevisiae gene, added by getModelFromHomology

4. aldehyde dehydrogenase (acetylaldehyde, NADP) (y000175), EC 1.2.1.5
   acetaldehyde + H2O + NADP(+) => acetate + 2 H+ + NADPH  (mitochondrion)
   Genes: YALI0C03025g or YALI0D07942g or YALI0E00264g or YALI0F04444g
   Evidence: PMID 15256563
   Note: Reaction included due to orthology with S. cerevisiae gene, added by getModelFromHomology

5. aldehyde dehydrogenase (indole-3-acetaldehyde, NAD) (y000176), EC 1.2.1.5
   H2O + indol-3-ylacetaldehyde + NAD => 2 H+ + indole-3-acetate + NADH  (mitochondrion)
   Genes: YALI0C03025g or YALI0D07942g or YALI0E00264g or YALI0F04444g
   Note: Reaction included due to orthology with S. cerevisiae gene, added by getModelFromHomology

6. aldehyde dehydrogenase (indole-3-acetaldehyde, NADP) (y000177), EC 1.2.1.4
   H2O + indol-3-ylacetaldehyde + NADP(+) => 2 H+ + indole-3-acetate + NADPH  (cytoplasm)
   Genes: YALI0C03025g or YALI0D07942g or YALI0E00264g or YALI0F04444g
   Note: Reaction included due to orthology with S. cerevisiae gene, added by getModelFromHomology

7. aldehyde dehydrogenase (indole-3-acetaldehyde, NADP) (y000178), EC 1.2.1.5
   H2O + indol-3-ylacetaldehyde + NADP(+) => 2 H+ + indole-3-acetate + NADPH  (mitochondrion)
   Genes: YALI0C03025g or YALI0D07942g or YALI0E00264g or YALI0F04444g
   Evidence: PMID 9675847
   Note: Reaction included due to orthology with S. cerevisiae gene, added by getModelFromHomology

8. aldehyde dehydrogenase (phenylacetaldehyde, NAD) (y000185), EC 1.2.1.3
   H2O + NAD + phenylacetaldehyde => 2 H+ + NADH + phenylacetic acid  (cytoplasm)
   Genes: YALI0C03025g or YALI0D07942g or YALI0E00264g or YALI0F04444g
   Evidence: PMID 8801420
   Note: Reaction included due to bidirectional BLAST with S. cerevisiae gene, added by getModelFromHomology

9. Aminobutyraldehyde dehydrogenase (y000201), EC 1.2.1.5
   4-aminobutanal + H2O + NAD => gamma-aminobutyrate + 2 H+ + NADH  (mitochondrion)
   Genes: YALI0C03025g or YALI0D07942g or YALI0E00264g or YALI0F04444g

10. ATP phosphoribosyltransferase (y000225), EC 2.4.2.17
   ATP + PRPP => diphosphate + 5-phosphoribosyl-ATP  (cytoplasm)
   Genes: YALI0C05170g
   Note: Reaction included due to bidirectional BLAST with S. cerevisiae gene, added by getModelFromHomology

11. phosphoribosyl-ATP pyrophosphatase (y000910), EC 1.1.1.23, 3.5.4.19, 3.6.1.31
   H2O + 5-phosphoribosyl-ATP => diphosphate + H+ + 1-(5-phosphoribosyl)-5'-AMP  (cytoplasm)
   Genes: YALI0A15950g
   Note: Reaction included due to bidirectional BLAST with S. cerevisiae gene, added by getModelFromHomology

12. phosphoribosyl-AMP cyclohydrolase (y000909), EC 1.1.1.23, 3.5.4.19, 3.6.1.31
   H2O + 1-(5-phosphoribosyl)-5'-AMP => 1-(5-phospho-D-ribosyl)-5-[(5-phospho-D-ribosylamino)methylideneamino]imidazole-4-carboxamide  (cytoplasm)
   Genes: YALI0A15950g
   Evidence: PMID 7049842
   Note: Reaction included due to bidirectional BLAST with S. cerevisiae gene, added by getModelFromHomology

13. 1-(5-phosphoribosyl)-5-[(5-phosphoribosylamino)methylideneamino)imidazole-4-carboxamide isomerase (y000007), EC 5.3.1.16
   1-(5-phospho-D-ribosyl)-5-[(5-phospho-D-ribosylamino)methylideneamino]imidazole-4-carboxamide => 5-[(5-phospho-1-deoxy-D-ribulos-1-ylamino)methylideneamino]-1-(5-phospho-D-ribosyl)imidazole-4-carboxamide  (cytoplasm)
   Genes: YALI0F05192g
   Note: Reaction included due to orthology and bidirectional BLAST with S. cerevisiae gene, added by getModelFromHomology

14. Imidazole-glycerol-3-phosphate synthase (y000563), EC 2.4.2.-, 4.1.3.-
   5-[(5-phospho-1-deoxy-D-ribulos-1-ylamino)methylideneamino]-1-(5-phospho-D-ribosyl)imidazole-4-carboxamide + L-glutamine => AICAR + D-erythro-1-(imidazol-4-yl)glycerol 3-phosphate + H+ + L-glutamate  (cytoplasm)
   Genes: YALI0C07128g
   Note: Reaction included due to orthology and bidirectional BLAST with S. cerevisiae gene, added by getModelFromHomology

15. imidazoleglycerol-phosphate dehydratase (y000564), EC 4.2.1.19
   D-erythro-1-(imidazol-4-yl)glycerol 3-phosphate => 3-(imidazol-4-yl)-2-oxopropyl dihydrogen phosphate + H2O  (cytoplasm)
   Genes: YALI0E33957g
   Note: Reaction included due to orthology and bidirectional BLAST with S. cerevisiae gene, added by getModelFromHomology

16. histidinol-phosphate transaminase (y000538), EC 2.6.1.9
   3-(imidazol-4-yl)-2-oxopropyl dihydrogen phosphate + L-glutamate => 2-oxoglutarate + L-histidinol phosphate  (cytoplasm)
   Genes: YALI0E01254g
   Note: Reaction included due to orthology and bidirectional BLAST with S. cerevisiae gene, added by getModelFromHomology

17. histidinol-phosphatase (y000537), EC 3.1.3.15
   H2O + L-histidinol phosphate => phosphate + L-histidinol  (cytoplasm)
   Genes: YALI0E05049g
   Note: Identified by MENECO to produce biomass components

18. histidinol dehydrogenase (y000536), EC 1.1.1.23, 3.5.4.19, 3.6.1.31
   H2O + 2 NAD + L-histidinol => 3 H+ + L-histidine + 2 NADH  (cytoplasm)
   Genes: YALI0A15950g
   Note: Reaction included due to bidirectional BLAST with S. cerevisiae gene, added by getModelFromHomology

19. acetaldehyde dehydrogenase (y002116), EC 1.2.1.3
   acetaldehyde + H2O + NAD => acetate + H+ + NADH  (cytoplasm)
   Genes: YALI0C03025g or YALI0D07942g or YALI0E00264g or YALI0F04444g
   Note: Reaction included due to bidirectional BLAST with S. cerevisiae gene, added by getModelFromHomology

20. raffinose invertase (y004042), EC 5.3.1.16
   raffinose => D-fructose + melibiose  (extracellular)
   Genes: YALI0F05192g
   Evidence: PMID 4967422
   Note: Reaction included due to orthology and bidirectional BLAST with S. cerevisiae gene, added by getModelFromHomology

Genes: YALI0F05192g, YALI0C03025g, YALI0D07942g, YALI0E00264g, YALI0F04444g, YALI0C05170g, YALI0A15950g, YALI0E05049g, YALI0E01254g, YALI0C07128g, YALI0E33957g